Cardiolipin Biosynthesis CL(10:0/12:0/i-19:0/i-19:0) (SMP0176926, PW178618)

Organism: Homo sapiens
Category: Metabolic

Summary:
Cardiolipin (CL) is an important component of the inner mitochondrial membrane where it constitutes about 20% of the total lipid composition. It is essential for the optimal function of numerous enzymes that are involved in mitochondrial energy metabolism (Wikipedia). Cardiolipin biosynthesis occurs mainly in the mitochondria, but there also exists an alternative synthesis route for CDP-diacylglycerol that takes place in the endoplasmic reticulum. This second route may supplement this pathway. All membrane-localized enzymes are coloured dark green in the image. First, dihydroxyacetone phosphate (or glycerone phosphate) from glycolysis is used by the cytosolic enzyme glycerol-3-phosphate dehydrogenase [NAD(+)] to synthesize sn-glycerol 3-phosphate. Second, the mitochondrial outer membrane enzyme glycerol-3-phosphate acyltransferase esterifies an acyl-group to the sn-1 position of sn-glycerol 3-phosphate to form 1-acyl-sn-glycerol 3-phosphate (lysophosphatidic acid or LPA). Third, the enzyme 1-acyl-sn-glycerol-3-phosphate acyltransferase converts LPA into phosphatidic acid (PA or 1,2-diacyl-sn-glycerol 3-phosphate) by esterifying an acyl-group to the sn-2 position of the glycerol backbone. PA is then transferred to the inner mitochondrial membrane to continue cardiolipin synthesis. Fourth, magnesium-dependent phosphatidate cytidylyltransferase catalyzes the conversion of PA into CDP-diacylglycerol. Fifth, CDP-diacylglycerol--glycerol-3-phosphate 3-phosphatidyltransferase synthesizes phosphatidylglycerophosphate (PGP). Sixth, phosphatidylglycerophosphatase and protein-tyrosine phosphatase dephosphorylates PGP to form phosphatidylglycerol (PG). Last, cardiolipin synthase catalyzes the synthesis of cardiolipin by transferring a phosphatidyl group from a second CDP-diacylglycerol to PG. It requires a divalent metal cation cofactor.

Reactions among these elements:
1. Dihydroxyacetone phosphate + NADH => Glycerol 3-phosphate + NAD; enzyme: Glycerol-3-phosphate dehydrogenase [NAD(+)], cytoplasmic (GPD1)
2. Decanoyl-CoA + Glycerol 3-phosphate => Coenzyme A + LysoPA(10:0/0:0); enzyme: Glycerol-3-phosphate acyltransferase (GPAM), glycerol-3-phosphate acyltransferase
3. LysoPA(10:0/0:0) + Lauroyl-CoA => Coenzyme A + PA(10:0/12:0); enzyme: 1-Acyl-sn-glycerol-3-phosphate acyltransferase epsilon

Proteins:
Glycerol-3-phosphate dehydrogenase [NAD(+)], cytoplasmic (GPD1, P21695); 1-Acyl-sn-glycerol-3-phosphate acyltransferase epsilon (AGPAT5, Q9NUQ2); Phosphatidate cytidylyltransferase 2 (CDS2, O95674); CDP-diacylglycerol--glycerol-3-phosphate 3-phosphatidyltransferase, mitochondrial (PGS1, Q32NB8); Phosphatidylglycerophosphatase and protein-tyrosine phosphatase 1 (PTPMT1, Q8WUK0); Cardiolipin synthase (CRLS1, Q9UJA2); Glycerol-3-phosphate acyltransferase

Genes in the diagram:
GPAM

Metabolites:
CDP-DG(10:0/12:0); CDP-DG(i-19:0/i-19:0); Coenzyme A; Cytidine monophosphate; Cytidine triphosphate; Decanoyl-CoA; Dihydroxyacetone phosphate; Glycerol 3-phosphate; Hydrogen Ion; Lauroyl-CoA; LysoPA(10:0/0:0); NAD; NADH; PA(10:0/12:0); PG(16:0/16:0); PGP(10:0/12:0); Phosphate; Pyrophosphate; Water

References:
PMID 16678169, PMID 21173190, PMID 22409430, PMID 18238778, PMID 24549054, PMID 7772607, PMID 14702039, PMID 17974005